Alanine and aspartate metabolism in Lactococcus garvieae 21881
Subsystem of AGORA2 Lactococcus garvieae 21881, a genome-scale metabolic model of Lactococcus garvieae 21881, version 2.01. It holds 9 reactions and 12 genes.
Reactions are grouped by the subsystem they have in other AGORA2 strains.

1. Argininosuccinate Lyase, EC 4.3.2.1
   N(omega)-(L-Arginino)succinate <=> L-arginine + Fumarate  (cytoplasm)
   Genes: 998087.5.879_25.peg
   Rhea 24023; KEGG R01086; MetaNetX MNXR95948

2. N-Acetyl-L-Aspartate Amidohydrolase, EC 3.5.1.15
   N-acetyl-L-aspartate(2-) + H2O => Acetate + L-aspartate  (cytoplasm)
   Genes: LG21881_RS0109220
   MetaNetX MNXR101806

3. asparagine synthetase, EC 6.3.1.1
   L-aspartate + ATP + Ammonium => AMP + L-asparagine + H+ + Diphosphate  (cytoplasm)
   Genes: 998087.5.1325.peg
   MetaNetX MNXR81756

4. L-Asparagine Amidohydrolase / Cyanoamino Acid Metabolism / Nitrogen Metabolism Ec:3.5.1.1 Ec:3.5.1.38
   L-asparagine + H2O => L-aspartate + Ammonium  (cytoplasm)
   Genes: 998087.5.689_15.peg
   MetaNetX MNXR81754

5. L-aspartate 4-carboxy-lyase (L-alanine-forming), EC 4.1.1.12
   L-aspartate + H+ <=> L-alanine + CO2  (cytoplasm)
   Genes: 998087.5.1628.peg

6. L-alanine dehydrogenase, EC 1.4.1.1
   L-alanine + H2O + NAD+ => H+ + NADH + Ammonium + Pyruvate  (cytoplasm)
   Genes: 998087.5.119.peg or 998087.5.251.peg or 998087.5.1462.peg or 998087.5.1955.peg

7. Alanine Racemase, EC 5.1.1.1
   L-alanine <=> D-alanine  (cytoplasm)
   Genes: 998087.5.891.peg
   Rhea 20252; KEGG R00401; MetaNetX MNXR95693

8. D-alanine--D-alanine ligase (EC 6.3.2.4)
   2 D-alanine + ATP => ADP + D-Alanyl-D-alanine + H+ + phosphate  (cytoplasm)
   MetaNetX MNXR614

9. Aspartate Transaminase, EC 2.6.1.1
   2-Oxoglutarate + L-aspartate <=> L-glutamate + Oxaloacetate  (cytoplasm)
   Genes: 998087.5.1819.peg or 998087.5.363.peg
   Rhea 21827; KEGG R00355; MetaNetX MNXR96079

Genes: 998087.5.119.peg, 998087.5.251.peg, 998087.5.1462.peg, 998087.5.1955.peg, 998087.5.891.peg, 998087.5.879_25.peg, 998087.5.1325.peg, 998087.5.1628.peg, 998087.5.1819.peg, 998087.5.363.peg, LG21881_RS0109220, 998087.5.689_15.peg